# Pyruvate metabolism - Staphylococcus aureus subsp. aureus TCH60
KEGG pathway suq00620
Organism: Staphylococcus aureus subsp. aureus TCH60 (Prokaryotes > Bacteria > Bacilli > Staphylococcus)
Genes are placed on KEGG's reference pathway by orthology. The organism may not use every step.
Class: Metabolism > Carbohydrate metabolism

Pyruvate oxidation, pyruvate => acetyl-CoA (module M00307, complete in this genome)
1) Pyruvate + Thiamin diphosphate => 2-(alpha-Hydroxyethyl)thiamine diphosphate. Pyruvate + Thiamin diphosphate <=> 2-(alpha-Hydroxyethyl)thiamine diphosphate + CO2 (R00014, EC 1.2.4.1). Catalysed by pyruvate dehydrogenase E1 component subunit alpha: pdhA (HMPREF0772_12139); pyruvate dehydrogenase E1 component subunit beta: HMPREF0772_12138.
2) 2-(alpha-Hydroxyethyl)thiamine diphosphate + Enzyme N6-(lipoyl)lysine <=> [Dihydrolipoyllysine-residue acetyltransferase] S-acetyldihydrolipoyllysine + Thiamin diphosphate (R03270, EC 1.2.4.1). Catalysed by pyruvate dehydrogenase E1 component subunit alpha: pdhA; pyruvate dehydrogenase E1 component subunit beta: HMPREF0772_12138.
3) [Dihydrolipoyllysine-residue acetyltransferase] S-acetyldihydrolipoyllysine <=> Acetyl-CoA + Enzyme N6-(dihydrolipoyl)lysine. Acetyl-CoA + Enzyme N6-(dihydrolipoyl)lysine <=> CoA + [Dihydrolipoyllysine-residue acetyltransferase] S-acetyldihydrolipoyllysine (R02569, EC 2.3.1.12). Catalysed by pyruvate dehydrogenase E2 component (dihydrolipoyllysine-residue acetyltransferase): HMPREF0772_12137.
* Alternative to steps 1-3: Pyruvate => Acetyl-CoA. Pyruvate + CoA + NAD+ <=> Acetyl-CoA + CO2 + NADH + H+ (R00209, EC 1.2.1.104). Catalysed by pyruvate dehydrogenase E1 component subunit alpha: pdhA; pyruvate dehydrogenase E1 component subunit beta: HMPREF0772_12138; dihydrolipoyl dehydrogenase: lpdA (HMPREF0772_11622), lpdA (HMPREF0772_12136); pyruvate dehydrogenase E2 component (dihydrolipoyllysine-residue acetyltransferase): HMPREF0772_12137. Alternatively: 2 Reduced ferredoxin + Acetyl-CoA + CO2 + 2 H+ <=> 2 Oxidized ferredoxin + Pyruvate + CoA (R01196, EC 1.2.7.11). Catalysed by 2-oxoglutarate/2-oxoacid ferredoxin oxidoreductase subunit alpha: HMPREF0772_11939; 2-oxoglutarate/2-oxoacid ferredoxin oxidoreductase subunit beta: HMPREF0772_11938.
4) Enzyme N6-(dihydrolipoyl)lysine <=> Enzyme N6-(lipoyl)lysine. Enzyme N6-(dihydrolipoyl)lysine + NAD+ <=> Enzyme N6-(lipoyl)lysine + NADH + H+ (R07618, EC 1.8.1.4). Catalysed by dihydrolipoyl dehydrogenase: lpdA.

Phosphate acetyltransferase-acetate kinase pathway, acetyl-CoA => acetate (module M00579, complete in this genome)
1) Acetyl-CoA <=> Acetyl phosphate. Acetyl-CoA + Orthophosphate <=> CoA + Acetyl phosphate (R00230, EC 2.3.1.8). Catalysed by phosphate acetyltransferase: pta (HMPREF0772_12600).
2) Acetyl phosphate <=> Acetate. ATP + Acetate <=> ADP + Acetyl phosphate (R00315, EC 2.7.2.1). Catalysed by acetate kinase: ackA (HMPREF0772_11441).

Further reactions
* Phosphoenolpyruvate => Pyruvate. ATP + Pyruvate <=> ADP + Phosphoenolpyruvate (R00200, EC 2.7.1.40). Catalysed by pyruvate kinase: pyk (HMPREF0772_11454).
* Pyruvate => Acetyl phosphate. Pyruvate + Orthophosphate + Oxygen <=> Acetyl phosphate + Hydrogen peroxide + CO2 (R00207, EC 1.2.3.3). Catalysed by pyruvate oxidase: HMPREF0772_10652.
* Acetyl phosphate => Acetate. Acetyl phosphate + H2O <=> Acetate + Orthophosphate (R00317, EC 3.6.1.7). Catalysed by acylphosphatase: HMPREF0772_11805.
* Acetyl-CoA + Formate <=> Pyruvate. Acetyl-CoA + Formate <=> CoA + Pyruvate (R00212, EC 2.3.1.54). Catalysed by formate C-acetyltransferase: pflB (HMPREF0772_10280).
* Acetate <=> Acetyl adenylate. ATP + Acetate <=> Diphosphate + Acetyl adenylate (R00316, EC 6.2.1.1). Catalysed by acetyl-CoA synthetase: HMPREF0772_10583, HMPREF0772_11420.
* Acetyl adenylate <=> Acetyl-CoA. Acetyl adenylate + CoA <=> AMP + Acetyl-CoA (R00236, EC 6.2.1.1). Catalysed by acetyl-CoA synthetase: HMPREF0772_10583, HMPREF0772_11420.
* Acetyl-CoA => Acetoacetyl-CoA. 2 Acetyl-CoA <=> CoA + Acetoacetyl-CoA (R00238, EC 2.3.1.9). Catalysed by acetyl-CoA C-acetyltransferase: HMPREF0772_12613, HMPREF0772_10140.
* (S)-Malate <=> Pyruvate. (S)-Malate + NAD+ <=> Pyruvate + CO2 + NADH + H+ (R00214, EC 1.1.1.38). Catalysed by malate dehydrogenase (oxaloacetate-decarboxylating): HMPREF0772_11450.
* Pyruvate => Oxaloacetate. ATP + Pyruvate + HCO3- <=> ADP + Orthophosphate + Oxaloacetate (R00344, EC 6.4.1.1). Catalysed by pyruvate carboxylase: pyc (HMPREF0772_12118).
* Acetyl-CoA => Malonyl-CoA. ATP + Acetyl-CoA + HCO3- <=> ADP + Orthophosphate + Malonyl-CoA (R00742, EC 6.4.1.2). Catalysed by acetyl-CoA carboxylase, biotin carboxylase subunit: HMPREF0772_11535, accC (HMPREF0772_11614); acetyl-CoA carboxylase carboxyl transferase subunit alpha: accA (HMPREF0772_11452); acetyl-CoA carboxylase carboxyl transferase subunit beta: accD (HMPREF0772_11451); acetyl-CoA carboxylase biotin carboxyl carrier protein: HMPREF0772_11534, accB (HMPREF0772_11613).
* Acetyl-CoA <=> Acetate. Acetyl-CoA + Propanoate <=> Acetate + Propanoyl-CoA (R00928, EC 2.8.3.1). Catalysed by propionate CoA-transferase: HMPREF0772_10270.
* Acetyl-CoA => alpha-Isopropylmalate. alpha-Isopropylmalate + CoA <=> Acetyl-CoA + 3-Methyl-2-oxobutanoic acid + H2O (R01213, EC 2.3.3.13). Catalysed by 2-isopropylmalate synthase: leuA (HMPREF0772_11141), HMPREF0772_12268.
* (R)-Lactate <=> Pyruvate. (R)-Lactate + NAD+ <=> Pyruvate + NADH + H+ (R00704, EC 1.1.1.28). Catalysed by D-lactate dehydrogenase: HMPREF0772_10630, pdxB (HMPREF0772_10669).
* Oxaloacetate <=> Phosphoenolpyruvate. ATP + Oxaloacetate <=> ADP + Phosphoenolpyruvate + CO2 (R00341, EC 4.1.1.49). Catalysed by phosphoenolpyruvate carboxykinase (ATP): pckA (HMPREF0772_11365).
* Phosphoenolpyruvate => Pyruvate. Nucleoside triphosphate + Pyruvate <=> NDP + Phosphoenolpyruvate (R02320, EC 2.7.1.40). Catalysed by pyruvate kinase: pyk.
* (S)-Malate <=> Fumarate. (S)-Malate <=> Fumarate + H2O (R01082, EC 4.2.1.2). Catalysed by fumarate hydratase, class II: fumC (HMPREF0772_11293).
* (S)-Malate <=> Oxaloacetate. (S)-Malate + FAD <=> Oxaloacetate + FADH2 (R01257, EC 1.1.5.4). Catalysed by malate dehydrogenase (quinone): mqo (HMPREF0772_10824), mqo (HMPREF0772_10585).
* (S)-Malate => (S)-Lactate. (S)-Malate <=> (S)-Lactate + CO2 (R11074, EC 4.1.1.101). Catalysed by malolactic enzyme: HMPREF0772_12411.
* (S)-Lactate <=> Pyruvate. (S)-Lactate + NAD+ <=> Pyruvate + NADH + H+ (R00703, EC 1.1.1.27). Catalysed by L-lactate dehydrogenase: HMPREF0772_10263, HMPREF0772_10590.
* Acetaldehyde <=> Acetyl-CoA. Acetaldehyde + CoA + NAD+ <=> Acetyl-CoA + NADH + H+ (R00228, EC 1.2.1.10). Catalysed by acetaldehyde dehydrogenase / alcohol dehydrogenase: HMPREF0772_10350.
* Acetaldehyde <=> Acetate. Acetaldehyde + NAD+ + H2O <=> Acetate + NADH + H+ (R00710, EC 1.2.1.3). Catalysed by aldehyde dehydrogenase (NAD+): HMPREF0772_10331, HMPREF0772_11068.
* Ethanol <=> Acetaldehyde. Ethanol + NAD+ <=> Acetaldehyde + NADH + H+ (R00754, EC 1.1.1.1). Catalysed by acetaldehyde dehydrogenase / alcohol dehydrogenase: HMPREF0772_10350; alcohol dehydrogenase, propanol-preferring: HMPREF0772_12581.
* (R)-S-Lactoylglutathione => (R)-Lactate. (R)-S-Lactoylglutathione + H2O <=> Glutathione + (R)-Lactate (R01736, EC 3.1.2.6). Catalysed by hydroxyacylglutathione hydrolase: HMPREF0772_11596.
* Methylglyoxal => (R)-Lactate. (R)-Lactate <=> Methylglyoxal + H2O (R09796, EC 4.2.1.130). Catalysed by D-lactate dehydratase / protein deglycase: HMPREF0772_12638.
* (R)-S-Lactoylglutathione <=> Methylglyoxal. (R)-S-Lactoylglutathione <=> Glutathione + Methylglyoxal (R02530, EC 4.4.1.5). Catalysed by lactoylglutathione lyase: HMPREF0772_11632.

Modules complete in this genome
* Phosphate acetyltransferase-acetate kinase pathway, acetyl-CoA => acetate (M00579)
* Pyruvate oxidation, pyruvate => acetyl-CoA (M00307)
